Thiamine metabolism in Gardnerella vaginalis JCP7672
Subsystem of 1261060.4 (emmamglass/bacterialvaginosis_interactions), a genome-scale metabolic model of Gardnerella vaginalis JCP7672. It holds 8 reactions and 7 genes.
The model file names no subsystems; reactions are grouped by the subsystem or pathway that their identifiers have in BiGG, VMH, KEGG or MetaCyc, so a group may be only a fragment of its pathway.
Gene identifiers with a prefix, such as gvh:HMPREF9231_0569, appear to be sequence matches in KEGG and can belong to other species.

1. Thiamin Hydrolase (rxn32104_c), EC 3.5.99.2
   Toxopyrimidine + 4-Methyl-5--2-hydroxyethyl-thiazole -> H2O + Thiamin  (cytosol)
   Genes: gvh:HMPREF9231_0569

2. Thiamine Pyrophosphokinase (rxn32226_c), EC 2.7.6.2
   Thiamin + ATP <-> TPP + AMP + H+  (cytosol)
   Genes: gvg:HMPREF0421_21167

3. Thiamin Diphosphate Phosphohydrolase (rxn31790_c), EC 3.6.1.15
   H2O + TPP <-> Phosphate + H+ + Thiamine phosphate  (cytosol)
   Genes: psuu:Psuf_007680

4. Rxnqt-4191.D (rxn33098_c), EC 3.1.3.-, 3.1.3.100, 3.1.3.2
   Thiamine phosphate + H2O -> Phosphate + H+ + Thiamin  (cytosol)
   Genes: psuu:Psuf_007680

5. Hydroxyethylthiazole Kinase (rxn31983_c), EC 2.7.1.50
   ATP + 4-Methyl-5--2-hydroxyethyl-thiazole <-> 4-Methyl-5--2-phosphoethyl-thiazole + ADP + H+  (cytosol)
   Genes: gvg:HMPREF0421_20554 or gvh:HMPREF9231_0090

6. glycine oxidase (rxn07295_c), EC 1.4.3.19
   Glycine -> Iminoglycine + 2 H+  (cytosol)
   Genes: gva:HMPREF0424_1286

7. Hydroxymethylpyrimidine Kinase (Phosphorylating) (rxn28046_c), EC 2.7.1.49
   ATP + Toxopyrimidine <-> ADP + H+ + 4-Amino-5-phosphomethyl-2-methylpyrimidine  (cytosol)
   Genes: gvg:HMPREF0421_20209

8. Hydroxymethylpyrimidine Phosphokinase (rxn28109_c), EC 2.7.4.7
   4-Amino-5-phosphomethyl-2-methylpyrimidine + ATP <-> 4-Amino-2-methyl-5-diphosphomethylpyrimidine + ADP  (cytosol)
   Genes: gvg:HMPREF0421_20209

Genes: gvg:HMPREF0421_21167, gvh:HMPREF9231_0569, gvg:HMPREF0421_20554, gvh:HMPREF9231_0090, gva:HMPREF0424_1286, gvg:HMPREF0421_20209, psuu:Psuf_007680